Biosynthesis of nucleotide sugars - Thermovirga lienii
KEGG pathway tli01250
Organism: Thermovirga lienii (Prokaryotes > Bacteria > Synergistota > Thermovirga)
Genes are placed on KEGG's reference pathway by orthology. The organism may not use every step.
Class: Pathway map

[UDP-MurNAc biosynthesis, Fru-6P => UDP-MurNAc (module M00995, complete in this genome)]
Step 1: D-Fructose 6-phosphate => D-Glucosamine 6-phosphate. L-Glutamine + D-Fructose 6-phosphate <=> L-Glutamate + D-Glucosamine 6-phosphate (R00768, EC 2.6.1.16). Catalysed by glutamine---fructose-6-phosphate transaminase (isomerizing): Tlie_0763.
Step 2: D-Glucosamine 6-phosphate => alpha-D-Glucosamine 1-phosphate. alpha-D-Glucosamine 1-phosphate <=> D-Glucosamine 6-phosphate (R02060, EC 5.4.2.10). Catalysed by phosphoglucosamine mutase: Tlie_0761.
Step 3: alpha-D-Glucosamine 1-phosphate => N-Acetyl-alpha-D-glucosamine 1-phosphate. Acetyl-CoA + alpha-D-Glucosamine 1-phosphate <=> CoA + N-Acetyl-alpha-D-glucosamine 1-phosphate (R05332, EC 2.3.1.157). Catalysed by bifunctional UDP-N-acetylglucosamine pyrophosphorylase / glucosamine-1-phosphate N-acetyltransferase: Tlie_0767.
Step 4: N-Acetyl-alpha-D-glucosamine 1-phosphate => UDP-N-acetyl-alpha-D-glucosamine. UTP + N-Acetyl-alpha-D-glucosamine 1-phosphate <=> Diphosphate + UDP-N-acetyl-alpha-D-glucosamine (R00416, EC 2.7.7.23). Catalysed by bifunctional UDP-N-acetylglucosamine pyrophosphorylase / glucosamine-1-phosphate N-acetyltransferase: Tlie_0767.
Step 5: UDP-N-acetyl-alpha-D-glucosamine => UDP-N-acetyl-3-(1-carboxyvinyl)-D-glucosamine. Phosphoenolpyruvate + UDP-N-acetyl-alpha-D-glucosamine <=> UDP-N-acetyl-3-(1-carboxyvinyl)-D-glucosamine + Orthophosphate (R00660, EC 2.5.1.7). Catalysed by UDP-N-acetylglucosamine 1-carboxyvinyltransferase: Tlie_1055.
Step 6: UDP-N-acetyl-3-(1-carboxyvinyl)-D-glucosamine => UDP-N-acetylmuramate. UDP-N-acetylmuramate + NAD+ <=> UDP-N-acetyl-3-(1-carboxyvinyl)-D-glucosamine + NADH + H+ (R03191, EC 1.3.1.98). Catalysed by UDP-N-acetylmuramate dehydrogenase: Tlie_0980. Alternatively: UDP-N-acetylmuramate + NADP+ <=> UDP-N-acetyl-3-(1-carboxyvinyl)-D-glucosamine + NADPH + H+ (R03192, EC 1.3.1.98). Catalysed by UDP-N-acetylmuramate dehydrogenase: Tlie_0980.

[CMP-KDO biosynthesis, ribulose-5P => CMP-KDO (module M00063, complete in this genome)]
Step 1: D-Ribulose 5-phosphate => D-Arabinose 5-phosphate. D-Arabinose 5-phosphate <=> D-Ribulose 5-phosphate (R01530, EC 5.3.1.13). Catalysed by arabinose-5-phosphate isomerase: Tlie_0560.
Step 2: D-Arabinose 5-phosphate => 3-Deoxy-D-manno-octulosonate 8-phosphate. 3-Deoxy-D-manno-octulosonate 8-phosphate + Orthophosphate <=> Phosphoenolpyruvate + D-Arabinose 5-phosphate + H2O (R03254, EC 2.5.1.55). Catalysed by 2-dehydro-3-deoxyphosphooctonate aldolase (KDO 8-P synthase): Tlie_0559.
Step 3: 3-Deoxy-D-manno-octulosonate 8-phosphate => 3-Deoxy-D-manno-octulosonate. 3-Deoxy-D-manno-octulosonate 8-phosphate + H2O <=> 3-Deoxy-D-manno-octulosonate + Orthophosphate (R03350, EC 3.1.3.45). Catalysed by 3-deoxy-D-manno-octulosonate 8-phosphate phosphatase (KDO 8-P phosphatase): Tlie_0551.
Step 4: 3-Deoxy-D-manno-octulosonate => CMP-3-deoxy-D-manno-octulosonate. CTP + 3-Deoxy-D-manno-octulosonate <=> Diphosphate + CMP-3-deoxy-D-manno-octulosonate (R03351, EC 2.7.7.38). Catalysed by 3-deoxy-manno-octulosonate cytidylyltransferase (CMP-KDO synthetase): Tlie_0558.

[UDP-ManNAc3NAcA biosynthesis, UDP-GlcNAc => UDP-ManNAc3NAcA (module M01035, partly present)]
Step 1: UDP-N-acetyl-alpha-D-glucosamine => UDP-N-acetyl-2-amino-2-deoxy-D-glucuronate. UDP-N-acetyl-alpha-D-glucosamine + 2 NAD+ + H2O <=> UDP-N-acetyl-2-amino-2-deoxy-D-glucuronate + 2 NADH + 2 H+ (R00421, EC 1.1.1.136). Catalysed by UDP-N-acetyl-D-glucosamine dehydrogenase: Tlie_1826.
Step 2: UDP-N-acetyl-2-amino-2-deoxy-D-glucuronate => UDP-2-acetamido-2-deoxy-alpha-D-ribo-hex-3-uluronate. UDP-N-acetyl-2-amino-2-deoxy-D-glucuronate + NAD+ <=> UDP-2-acetamido-2-deoxy-alpha-D-ribo-hex-3-uluronate + NADH + H+ (R10140, EC 1.1.1.335). Catalysed by UDP-N-acetyl-2-amino-2-deoxyglucuronate dehydrogenase: Tlie_1823.
Step 3: UDP-2-acetamido-2-deoxy-alpha-D-ribo-hex-3-uluronate => UDP-2-acetamido-3-amino-2,3-dideoxy-alpha-D-glucuronate. Reaction R10141. No gene is listed for this step.
Step 4: UDP-2-acetamido-3-amino-2,3-dideoxy-alpha-D-glucuronate => UDP-2,3-diacetamido-2,3-dideoxy-alpha-D-glucuronate. Acetyl-CoA + UDP-2-acetamido-3-amino-2,3-dideoxy-alpha-D-glucuronate <=> CoA + UDP-2,3-diacetamido-2,3-dideoxy-alpha-D-glucuronate (R10100, EC 2.3.1.201). Catalysed by UDP-2-acetamido-3-amino-2,3-dideoxy-glucuronate N-acetyltransferase: Tlie_1825.
Step 5: UDP-2,3-diacetamido-2,3-dideoxy-alpha-D-glucuronate <=> UDP-2,3-diacetamido-2,3-dideoxy-alpha-D-mannuronate (R09600, EC 5.1.3.23). Catalysed by UDP-GlcNAc3NAcA epimerase: Tlie_1813.

[ADP-LDmanHep biosynthesis, sedoheptulose-7P => ADP-LDmanHep (module M00064, partly present)]
Step 1: Sedoheptulose 7-phosphate <=> D-glycero-beta-D-manno-Heptose 7-phosphate (R05645, EC 5.3.1.28). Catalysed by D-sedoheptulose 7-phosphate isomerase: Tlie_1238.
Step 2: D-glycero-beta-D-manno-Heptose 7-phosphate => D-glycero-beta-D-manno-Heptose 1,7-bisphosphate. ATP + D-glycero-beta-D-manno-Heptose 7-phosphate <=> ADP + D-glycero-beta-D-manno-Heptose 1,7-bisphosphate (R05646, EC 2.7.1.167). Catalysed by D-glycero-beta-D-manno-heptose-7-phosphate kinase: Tlie_0825.
Step 3: D-glycero-beta-D-manno-Heptose 1,7-bisphosphate => D-glycero-beta-D-manno-Heptose 1-phosphate. D-glycero-beta-D-manno-Heptose 1,7-bisphosphate + H2O <=> D-glycero-beta-D-manno-Heptose 1-phosphate + Orthophosphate (R05647, EC 3.1.3.82). Catalysed by D-glycero-D-manno-heptose 1,7-bisphosphate phosphatase: Tlie_1235.
Step 4: D-glycero-beta-D-manno-Heptose 1-phosphate => ADP-D-glycero-beta-D-manno-heptose. Reaction R05644. No gene is listed for this step.
Step 5: ADP-D-glycero-beta-D-manno-heptose => ADP-L-glycero-beta-D-manno-heptose. Reaction R05176. No gene is listed for this step.

[GDP-DDmanHep biosynthesis, sedoheptulose-7P => GDP-DDmanHep (module M01028, partly present)]
Step 1: Sedoheptulose 7-phosphate <=> D-glycero-alpha-D-manno-Heptose 7-phosphate (R09769, EC 5.3.1.28). Catalysed by D-sedoheptulose 7-phosphate isomerase: Tlie_1238.
Step 2: D-glycero-alpha-D-manno-Heptose 7-phosphate => D-glycero-alpha-D-manno-Heptose 1,7-bisphosphate. Reaction R09770. No gene is listed for this step.
Step 3: D-glycero-alpha-D-manno-Heptose 1,7-bisphosphate => D-glycero-alpha-D-manno-Heptose 1-phosphate. D-glycero-alpha-D-manno-Heptose 1,7-bisphosphate + H2O <=> D-glycero-alpha-D-manno-Heptose 1-phosphate + Orthophosphate (R09771, EC 3.1.3.83). Catalysed by D-glycero-D-manno-heptose 1,7-bisphosphate phosphatase: Tlie_1235.
Step 4: D-glycero-alpha-D-manno-Heptose 1-phosphate => GDP-D-glycero-alpha-D-manno-heptose. D-glycero-alpha-D-manno-Heptose 1-phosphate + GTP <=> GDP-D-glycero-alpha-D-manno-heptose + Diphosphate (R09772, EC 2.7.7.71). Catalysed by D-glycero-alpha-D-manno-heptose 1-phosphate guanylyltransferase: Tlie_1237.

[UDP-GalNAcA biosynthesis, UDP-GlcNAc => UDP-GalNAcA (module M01036, partly present)]
Step 1: UDP-N-acetyl-alpha-D-glucosamine => UDP-N-acetyl-2-amino-2-deoxy-D-glucuronate. Reaction R00421 (Tlie_1826), as in step 1 of module M01035.
Step 2: UDP-N-acetyl-2-amino-2-deoxy-D-glucuronate <=> UDP-N-acetyl-D-galactosaminuronic acid (R08706, EC 5.1.3.45). Catalysed by UDP-N-acetylglucosamine/UDP-N-acetyl-alpha-D-glucosaminouronate 4-epimerase: Tlie_1573.
Step 3: From the substrate of step 1: UDP-N-acetyl-alpha-D-glucosamine <=> UDP-N-acetyl-D-galactosamine (R00418, EC 5.1.3.7). Catalysed by UDP-N-acetylglucosamine/UDP-N-acetyl-alpha-D-glucosaminouronate 4-epimerase: Tlie_1573.
Step 4: UDP-N-acetyl-D-galactosamine => UDP-N-acetyl-D-galactosaminuronic acid. Reaction R06894. No gene is listed for this step.

[UDP-Glc biosynthesis, Glc => UDP-Glc (module M00549, partly present)]
Step 1: alpha-D-Glucose => alpha-D-Glucose 6-phosphate. Reaction R01786 or R02189. No gene is listed for this step.
Step 2: alpha-D-Glucose 6-phosphate => D-Glucose 1-phosphate. D-Glucose 1-phosphate <=> alpha-D-Glucose 6-phosphate (R00959, EC 5.4.2.2). Catalysed by phosphomannomutase / phosphoglucomutase: Tlie_1572.
Step 3: D-Glucose 1-phosphate => UDP-glucose. UTP + D-Glucose 1-phosphate <=> Diphosphate + UDP-glucose (R00289, EC 2.7.7.9). Catalysed by UTP--glucose-1-phosphate uridylyltransferase: Tlie_0762.

[GDP-D-Rha biosynthesis, GDP-Man => GDP-D-Rha (module M01018, partly present)]
Step 1: GDP-mannose => GDP-4-dehydro-6-deoxy-D-mannose. Reaction R00888. No gene is listed for this step.
Step 2: GDP-4-dehydro-6-deoxy-D-mannose => GDP-6-deoxy-D-mannose. GDP-6-deoxy-D-mannose + NAD+ <=> GDP-4-dehydro-6-deoxy-D-mannose + NADH + H+ (R03397, EC 1.1.1.281). Catalysed by GDP-4-dehydro-6-deoxy-D-mannose reductase: Tlie_1236. Alternatively: GDP-6-deoxy-D-mannose + NADP+ <=> GDP-4-dehydro-6-deoxy-D-mannose + NADPH + H+ (R03399, EC 1.1.1.281). Catalysed by GDP-4-dehydro-6-deoxy-D-mannose reductase: Tlie_1236.

[Further reactions]
- D-Mannose 6-phosphate <=> D-Mannose 1-phosphate (R01818, EC 5.4.2.8). Catalysed by phosphomannomutase / phosphoglucomutase: Tlie_1572.
- UDP-N-acetyl-alpha-D-glucosamine <=> UDP-N-acetyl-D-mannosamine (R00420, EC 5.1.3.14). Catalysed by UDP-N-acetylglucosamine 2-epimerase (non-hydrolysing): Tlie_1056.
- UDP-glucose <=> UDP-alpha-D-galactose (R00291, EC 5.1.3.2). Catalysed by UDP-glucose 4-epimerase: Tlie_1271.
- alpha-D-Glucose 6-phosphate <=> D-Fructose 6-phosphate (R13199, EC 5.3.1.9). Catalysed by glucose-6-phosphate isomerase: Tlie_1245.

[Modules complete in this genome]
- CMP-KDO biosynthesis, ribulose-5P => CMP-KDO (M00063)
- UDP-GlcNAc biosynthesis, prokaryotes, Fru-6P => UDP-GlcNAc (M00909)
- UDP-MurNAc biosynthesis, Fru-6P => UDP-MurNAc (M00995)
